1717.381 (emmamglass/ProbioticsAndWomensHealth): Thiamine metabolism
Organism: Corynebacterium diphtheriae
8 reactions and 9 genes.
The model file names no subsystems; reactions are grouped by the subsystem or pathway that their identifiers have in BiGG, VMH, KEGG or MetaCyc, so a group may be only a fragment of its pathway.
Identifiers like cdr:CDHC03_0034 are KEGG genes, often of other species, which seem to stand in for this genome's matching genes.

reaction | equation | compartment | EC | gene rule | PMID
Hydroxymethylpyrimidine Kinase (Phosphorylating) | Toxopyrimidine + ATP <-> ADP + H+ + 4-Amino-5-phosphomethyl-2-methylpyrimidine | cytosol | 2.7.1.49 | cdr:CDHC03_0034 | -
Hydroxymethylpyrimidine Phosphokinase | 4-Amino-5-phosphomethyl-2-methylpyrimidine + ATP <-> ADP + 4-Amino-2-methyl-5-diphosphomethylpyrimidine | cytosol | 2.7.4.7 | cdr:CDHC03_0034 | -
Tmp-Ppase | 4-Methyl-5--2-phosphoethyl-thiazole + 4-Amino-2-methyl-5-diphosphomethylpyrimidine + H+ <-> Thiamine phosphate + PPi | cytosol | 2.5.1.3 | cdp:CD241_0028 | -
ATP:thiamin-phosphate phosphotransferase | ATP + Thiamine phosphate -> TPP + ADP | cytosol | 2.7.4.16 | deo:CAY53_00455 or cdw:CDPW8_1111 | -
Thiamin Diphosphate Phosphohydrolase | H2O + TPP <-> Phosphate + H+ + Thiamine phosphate | cytosol | 3.6.1.15 | cdh:CDB402_0619 or psuu:Psuf_007680 | -
Rxnqt-4191.D | H2O + Thiamine phosphate -> Thiamin + Phosphate + H+ | cytosol | 3.1.3.-, 3.1.3.100, 3.1.3.2 | cdh:CDB402_0619 or psuu:Psuf_007680 or llm:llmg_1854 | -
glycine oxidase | Glycine -> Iminoglycine + 2 H+ | cytosol | 1.4.3.19 | cdv:CDVA01_0028 | -
1-Deoxy-D-Xylulose-5-Phosphate Synthase | Pyruvate + H+ + Glyceraldehyde3-phosphate -> CO2 + 1-deoxy-D-xylulose5-phosphate | cytosol | 2.2.1.7 | cdd:CDCE8392_1315 | -